One subsystem of GCF_000008765.1-checkpoint (canc1993/cheshire-gapfilling), a genome-scale metabolic model of an organism or community that the file does not name: 7 reactions and 2 genes.
The model file names no subsystems; reactions are grouped by the subsystem or pathway that their identifiers have in BiGG, VMH, KEGG or MetaCyc, so a group may be only a fragment of its pathway.

- 3 H2O + Galactomannan(n=4 repeat units mannose, alpha-1,4 man) => D-Galactose + 3 D-Mannose in the cytosol. Hydrolysis of galactomannan, encoded by NP_348190.1.
- 5 H2O + Galactomannan(n=6 repeat units mannose, alpha-1,4 man) => 2 D-Galactose + 4 D-Mannose in the cytosol. Hydrolysis of galactomannan, encoded by NP_348190.1.
- 3 H2O + Glucomannan (n=4 repeat units, glc beta-1,4 man) => D-Glucose + 3 D-Mannose in the cytosol. Hydrolysis of glucomannan, encoded by NP_348190.1.
- 5 H2O + Glucomannan (n=6 repeat units, glc beta-1,4 man) => 2 D-Glucose + 4 D-Mannose in the cytosol. Hydrolysis of glucomannan, encoded by NP_348190.1.
- 149 H2O + Glucomannan (n=600 repeat units, glc beta-1,4 man) => 150 Glucomannan (n=4 repeat units, glc beta-1,4 man) in the extracellular space. Hydrolysis of glucomannan (extracellular), encoded by NP_347555.1.
- 99 H2O + Glucomannan (n=600 repeat units, glc beta-1,4 man) => 100 Glucomannan (n=6 repeat units, glc beta-1,4 man) in the extracellular space. Hydrolysis of glucomannan (extracellular), encoded by NP_347555.1.
- 124 H2O + Glucomannan (n=600 repeat units, glc beta-1,4 man) => 75 Glucomannan (n=4 repeat units, glc beta-1,4 man) + 50 Glucomannan (n=6 repeat units, glc beta-1,4 man) in the extracellular space. Hydrolysis of glucomannan (extracellular), encoded by NP_347555.1.

Genes: NP_348190.1, NP_347555.1

Subsystem: Mannan Metabolism